A KEGG organism pathway
Organism: Staphylococcus aureus subsp. aureus ST228/15532 (MRSA) (Prokaryotes > Bacteria > Bacilli > Staphylococcus)
Derived from the reference map by orthology, which does not show that the pathway is active here.

[Interactions and regulation (reference wiring, genes placed by orthology)]
agrC activates agrA by phosphorylation.
agrA induces expression of agrA, agrC and agrB.
luxS is linked to R-THMF (relation type not given).
agrB is linked to agrC via GBAP.
agrA induces expression of sspA group (sspA, splA, SAI3T3_1013270 [sspA], SAI3T3_1013280 [sspA]).

[Genes]
luxS (SAI3T3_1015740): S-ribosylhomocysteine lyase [K07173; EC 4.4.1.21]
SAI3T3_1009840: Putative anthranilate synthase component I [K01657; EC 4.1.3.27]
trpG (SAI3T3_1009850): Anthranilate synthase component II [K01658; EC 4.1.3.27]
kdpE (SAI3T3_1015320): KDP operon transcriptional regulatory protein [K07667]
SAI3T3_1001790: Putative acyl-CoA synthetase FadE [K01897; EC 6.2.1.3]
ribD (SAI3T3_1013000): Riboflavin specific deaminase [K11752; EC 3.5.4.26, 1.1.1.193]
SAI3T3_1004780: Putative uncharacterized protein [K09936]
agrB (SAI3T3_1014940): Accessory gene regulator protein B 4 [K07813]
agrC (SAI3T3_1014950): Accessory gene regulator C [K07706; EC 2.7.13.3]
agrA (SAI3T3_1014960): Autoinducer sensor protein response regulator protein [K07707]
SAI3T3_1012950: HTH-type transcriptional regulator rot [K20338]
SAI3T3_1006960: Similar to peptide binding protein OppA [K15580]
oppB (SAI3T3_1006920): Oligopeptide transport system permease protein [K15581]
SAI3T3_1006930: Oligopeptide transport system permease protein OppC [K15582]
oppD (SAI3T3_1006940): Oligopeptide transport system ATP-binding protein OppD homologue [K15583]
oppF (SAI3T3_1006950): Oligopeptide ABC superfamily ATP binding cassette transporter, ABC protein [K10823]
rlp (SAI3T3_1001550): RGD-containing lipoprotein [K02035]
SAI3T3_1001820: Similar to nickel ABC transporter nickel-binding protein [K02035]
SAI3T3_1006970: Similar to oligopeptide ABC transporter,oligopeptide-binding protein [K02035]
SAI3T3_1001530: Oligopeptide ABC superfamily ATP binding cassette transporter, membrane protein [K02033]
oppB (SAI3T3_1007000): Probable oligopeptide transport system permease protein [K02033]
SAI3T3_1009980: Putative NikB [K02033]
SAI3T3_1001540: Putative uncharacterized protein [K02034]
SAI3T3_1007010: Similar to oligopeptide ABC transporter permease [K02034]
SAI3T3_1009970: Putative oligopeptide transport system permease protein oppC2 [K02034]
oppF (SAI3T3_1001520): Oligopeptide transport ATP-binding protein [K02031]
SAI3T3_1006980: Oligopeptide ABC transporter ATP-binding protein homologue [K02031]
SAI3T3_1009960: ABC transporter related [K02031]
appF (SAI3T3_1006990): Oligopeptide transport system ATP-binding protein AppF homologue [K02032]
SAI3T3_1009950: ABC transporter family protein [K02032]
lacD (SAI3T3_1016320): Tagatose=1,6-diphosphate aldolase [K01635; EC 4.1.2.40]
yidC (SAI3T3_1015400): Membrane protein insertase YidC [K03217]
sspA (SAI3T3_1007420): Glutamyl endopeptidase [K01318; EC 3.4.21.19]
SAI3T3_1013270: Serine protease SplF, putative [K01318; EC 3.4.21.19]
SAI3T3_1013280: Serine protease SplD, putative [K01318; EC 3.4.21.19]
splA (SAI3T3_1013310): Serine protease splA [K01318; EC 3.4.21.19]
comK (SAI3T3_1007290): Competence transcription factor ComK [K02250]
secF (SAI3T3_1011890): Protein-export membrane protein SecDF [K12257]
SAI3T3_1016550: Protein translocase subunit SecY [K03076]
SAI3T3_1019900: Similar to preprotein translocase secY [K03076]
secA (SAI3T3_1005880): Protein translocase subunit SecA 1 [K03070; EC 7.4.2.8]
secA2 (SAI3T3_1019860): Protein translocase subunit SecA 2 [K03070; EC 7.4.2.8]
SAI3T3_1008820: Signal recognition particle [K03110]
ffh (SAI3T3_1008830): Signal recognition particle homolog [K03106; EC 3.6.5.4]

Name of this pathway: Quorum sensing - Staphylococcus aureus subsp. aureus ST228/15532 (MRSA)
KEGG pathway sauk02024
Class: Cellular Processes > Cellular community - prokaryotes
